The Consensus Genome-Scale Metabolic Model of Yeast (vttresearch/Comp2GPR): Transport [erm, mm]
Organism: Saccharomyces cerevisiae S288C
30 reactions.

reaction | equation | compartment | EC | gene rule | PMID
r_3759: phosphatidate (1-16:0, 2-16:1) transport, ER membrane-mitochondrial membrane | phosphatidate (1-16:0, 2-16:1) [endoplasmic reticulum membrane] <-> phosphatidate (1-16:0, 2-16:1) [mitochondrial membrane] | several | - | - | -
r_3760: phosphatidate (1-16:1, 2-16:1) transport, ER membrane-mitochondrial membrane | phosphatidate (1-16:1, 2-16:1) [endoplasmic reticulum membrane] <-> phosphatidate (1-16:1, 2-16:1) [mitochondrial membrane] | several | - | - | -
r_3761: phosphatidate (1-18:0, 2-16:1) transport, ER membrane-mitochondrial membrane | phosphatidate (1-18:0, 2-16:1) [endoplasmic reticulum membrane] <-> phosphatidate (1-18:0, 2-16:1) [mitochondrial membrane] | several | - | - | -
r_3762: phosphatidate (1-18:1, 2-16:1) transport, ER membrane-mitochondrial membrane | phosphatidate (1-18:1, 2-16:1) [endoplasmic reticulum membrane] <-> phosphatidate (1-18:1, 2-16:1) [mitochondrial membrane] | several | - | - | -
r_3763: phosphatidate (1-16:0, 2-18:1) transport, ER membrane-mitochondrial membrane | phosphatidate (1-16:0, 2-18:1) [endoplasmic reticulum membrane] <-> phosphatidate (1-16:0, 2-18:1) [mitochondrial membrane] | several | - | - | -
r_3764: phosphatidate (1-16:1, 2-18:1) transport, ER membrane-mitochondrial membrane | phosphatidate (1-16:1, 2-18:1) [endoplasmic reticulum membrane] <-> phosphatidate (1-16:1, 2-18:1) [mitochondrial membrane] | several | - | - | -
r_3765: phosphatidyl-L-serine (1-16:0, 2-16:1) transport, ER membrane-mitochondrial membrane | phosphatidyl-L-serine (1-16:0, 2-16:1) [endoplasmic reticulum membrane] <-> phosphatidyl-L-serine (1-16:0, 2-16:1) [mitochondrial membrane] | several | - | - | -
r_3766: phosphatidyl-L-serine (1-16:1, 2-16:1) transport, ER membrane-mitochondrial membrane | phosphatidyl-L-serine (1-16:1, 2-16:1) [endoplasmic reticulum membrane] <-> phosphatidyl-L-serine (1-16:1, 2-16:1) [mitochondrial membrane] | several | - | - | -
r_3767: phosphatidyl-L-serine (1-18:0, 2-16:1) transport, ER membrane-mitochondrial membrane | phosphatidyl-L-serine (1-18:0, 2-16:1) [endoplasmic reticulum membrane] <-> phosphatidyl-L-serine (1-18:0, 2-16:1) [mitochondrial membrane] | several | - | - | -
r_3768: phosphatidyl-L-serine (1-18:1, 2-16:1) transport, ER membrane-mitochondrial membrane | phosphatidyl-L-serine (1-18:1, 2-16:1) [endoplasmic reticulum membrane] <-> phosphatidyl-L-serine (1-18:1, 2-16:1) [mitochondrial membrane] | several | - | - | -
r_3769: phosphatidyl-L-serine (1-16:0, 2-18:1) transport, ER membrane-mitochondrial membrane | phosphatidyl-L-serine (1-16:0, 2-18:1) [endoplasmic reticulum membrane] <-> phosphatidyl-L-serine (1-16:0, 2-18:1) [mitochondrial membrane] | several | - | - | -
r_3770: phosphatidyl-L-serine (1-16:1, 2-18:1) transport, ER membrane-mitochondrial membrane | phosphatidyl-L-serine (1-16:1, 2-18:1) [endoplasmic reticulum membrane] <-> phosphatidyl-L-serine (1-16:1, 2-18:1) [mitochondrial membrane] | several | - | - | -
r_3771: phosphatidyl-L-serine (1-18:0, 2-18:1) transport, ER membrane-mitochondrial membrane | phosphatidyl-L-serine (1-18:0, 2-18:1) [endoplasmic reticulum membrane] <-> phosphatidyl-L-serine (1-18:0, 2-18:1) [mitochondrial membrane] | several | - | - | -
r_3772: phosphatidyl-L-serine (1-18:1, 2-18:1) transport, ER membrane-mitochondrial membrane | phosphatidyl-L-serine (1-18:1, 2-18:1) [endoplasmic reticulum membrane] <-> phosphatidyl-L-serine (1-18:1, 2-18:1) [mitochondrial membrane] | several | - | - | -
r_3773: phosphatidylethanolamine (1-16:0, 2-16:1) transport, mitochondrial membrane-ER membrane | phosphatidylethanolamine (1-16:0, 2-16:1) [mitochondrial membrane] <-> phosphatidylethanolamine (1-16:0, 2-16:1) [endoplasmic reticulum membrane] | several | - | - | -
r_3774: phosphatidylethanolamine (1-16:1, 2-16:1) transport, mitochondrial membrane-ER membrane | phosphatidylethanolamine (1-16:1, 2-16:1) [mitochondrial membrane] <-> phosphatidylethanolamine (1-16:1, 2-16:1) [endoplasmic reticulum membrane] | several | - | - | -
r_3775: phosphatidylethanolamine (1-18:0, 2-16:1) transport, mitochondrial membrane-ER membrane | phosphatidylethanolamine (1-18:0, 2-16:1) [mitochondrial membrane] <-> phosphatidylethanolamine (1-18:0, 2-16:1) [endoplasmic reticulum membrane] | several | - | - | -
r_3776: phosphatidylethanolamine (1-18:1, 2-16:1) transport, mitochondrial membrane-ER membrane | phosphatidylethanolamine (1-18:1, 2-16:1) [mitochondrial membrane] <-> phosphatidylethanolamine (1-18:1, 2-16:1) [endoplasmic reticulum membrane] | several | - | - | -
r_3777: phosphatidylethanolamine (1-16:0, 2-18:1) transport, mitochondrial membrane-ER membrane | phosphatidylethanolamine (1-16:0, 2-18:1) [mitochondrial membrane] <-> phosphatidylethanolamine (1-16:0, 2-18:1) [endoplasmic reticulum membrane] | several | - | - | -
r_3778: phosphatidylethanolamine (1-16:1, 2-18:1) transport, mitochondrial membrane-ER membrane | phosphatidylethanolamine (1-16:1, 2-18:1) [mitochondrial membrane] <-> phosphatidylethanolamine (1-16:1, 2-18:1) [endoplasmic reticulum membrane] | several | - | - | -
r_3779: phosphatidylethanolamine (1-18:0, 2-18:1) transport, mitochondrial membrane-ER membrane | phosphatidylethanolamine (1-18:0, 2-18:1) [mitochondrial membrane] <-> phosphatidylethanolamine (1-18:0, 2-18:1) [endoplasmic reticulum membrane] | several | - | - | -
r_3780: phosphatidylethanolamine (1-18:1, 2-18:1) transport, mitochondrial membrane-ER membrane | phosphatidylethanolamine (1-18:1, 2-18:1) [mitochondrial membrane] <-> phosphatidylethanolamine (1-18:1, 2-18:1) [endoplasmic reticulum membrane] | several | - | - | -
r_3781: phosphatidylcholine (1-16:0, 2-16:1) transport, ER membrane-mitochondrial membrane | phosphatidylcholine (1-16:0, 2-16:1) [endoplasmic reticulum membrane] <-> phosphatidylcholine (1-16:0, 2-16:1) [mitochondrial membrane] | several | - | - | -
r_3782: phosphatidylcholine (1-16:1, 2-16:1) transport, ER membrane-mitochondrial membrane | phosphatidylcholine (1-16:1, 2-16:1) [endoplasmic reticulum membrane] <-> phosphatidylcholine (1-16:1, 2-16:1) [mitochondrial membrane] | several | - | - | -
r_3783: phosphatidylcholine (1-18:0, 2-16:1) transport, ER membrane-mitochondrial membrane | phosphatidylcholine (1-18:0, 2-16:1) [endoplasmic reticulum membrane] <-> phosphatidylcholine (1-18:0, 2-16:1) [mitochondrial membrane] | several | - | - | -
r_3784: phosphatidylcholine (1-18:1, 2-16:1) transport, ER membrane-mitochondrial membrane | phosphatidylcholine (1-18:1, 2-16:1) [endoplasmic reticulum membrane] <-> phosphatidylcholine (1-18:1, 2-16:1) [mitochondrial membrane] | several | - | - | -
r_3785: phosphatidylcholine (1-16:0, 2-18:1) transport, ER membrane-mitochondrial membrane | phosphatidylcholine (1-16:0, 2-18:1) [endoplasmic reticulum membrane] <-> phosphatidylcholine (1-16:0, 2-18:1) [mitochondrial membrane] | several | - | - | -
r_3786: phosphatidylcholine (1-16:1, 2-18:1) transport, ER membrane-mitochondrial membrane | phosphatidylcholine (1-16:1, 2-18:1) [endoplasmic reticulum membrane] <-> phosphatidylcholine (1-16:1, 2-18:1) [mitochondrial membrane] | several | - | - | -
r_3787: phosphatidylcholine (1-18:0, 2-18:1) transport, ER membrane-mitochondrial membrane | phosphatidylcholine (1-18:0, 2-18:1) [endoplasmic reticulum membrane] <-> phosphatidylcholine (1-18:0, 2-18:1) [mitochondrial membrane] | several | - | - | -
r_3788: phosphatidylcholine (1-18:1, 2-18:1) transport, ER membrane-mitochondrial membrane | phosphatidylcholine (1-18:1, 2-18:1) [endoplasmic reticulum membrane] <-> phosphatidylcholine (1-18:1, 2-18:1) [mitochondrial membrane] | several | - | - | -